Riboflavin metabolism in an organism or community that the file does not name
Subsystem of acaldus (SophiaSantos/DesignOptimizationMicrobialCommunities), a genome-scale metabolic model of an organism or community that the file does not name. It holds 10 reactions.
The model file names no subsystems; reactions are grouped by the subsystem or pathway that their identifiers have in BiGG, VMH, KEGG or MetaCyc, so a group may be only a fragment of its pathway.

reaction | equation | compartment | EC | gene rule | PMID
GTP + 3 H2O => Formate + 2,5-Diamino-6-(5-phospho-D-ribosylamino)pyrimidin-4(3H)-one + Diphosphate | GTP + 3 H2O → 2,5-Diamino-6-(5-phospho-D-ribosylamino)pyrimidin-4(3H)-one + Diphosphate + Formate | cytoplasmic | - | - | -
2,5-Diamino-6-(5-phospho-D-ribosylamino)pyrimidin-4(3H)-one + H2O => 5-Amino-6-(5'-phosphoribosylamino)uracil + Ammonia | 2,5-Diamino-6-(5-phospho-D-ribosylamino)pyrimidin-4(3H)-one + H2O → 5-Amino-6-(5'-phosphoribosylamino)uracil + Ammonia | cytoplasmic | - | - | -
5-Amino-6-(5'-phosphoribosylamino)uracil + NADPH + H+ => 5-Amino-6-(5'-phospho-D-ribitylamino)uracil + NADP+ | NADPH + 5-Amino-6-(5'-phosphoribosylamino)uracil + H+ → NADP+ + 5-Amino-6-(5'-phospho-D-ribitylamino)uracil | cytoplasmic | - | - | -
5-Amino-6-(5'-phospho-D-ribitylamino)uracil + H2O => 5-Amino-6-(1-D-ribitylamino)uracil + Orthophosphate | 5-Amino-6-(5'-phospho-D-ribitylamino)uracil + H2O → 5-Amino-6-(1-D-ribitylamino)uracil + Orthophosphate | cytoplasmic | - | - | -
5-Amino-6-(1-D-ribitylamino)uracil + L-3,4-Dihydroxybutan-2-one 4-phosphate => 6,7-Dimethyl-8-(D-ribityl)lumazine + 2 H2O + Orthophosphate | L-3,4-Dihydroxybutan-2-one 4-phosphate + 5-Amino-6-(1-D-ribitylamino)uracil → 6,7-Dimethyl-8-(D-ribityl)lumazine + Orthophosphate + 2 H2O | cytoplasmic | - | - | -
2 6,7-Dimethyl-8-(D-ribityl)lumazine => Riboflavin + 5-Amino-6-(1-D-ribitylamino)uracil | 2 6,7-Dimethyl-8-(D-ribityl)lumazine → 5-Amino-6-(1-D-ribitylamino)uracil + Riboflavin | cytoplasmic | - | - | -
ATP + Riboflavin => ADP + FMN | ATP + Riboflavin → ADP + FMN | cytoplasmic | - | - | -
ATP + FMN <=> Diphosphate + FAD | ATP + FMN ⇌ Diphosphate + FAD | cytoplasmic | - | - | -
FAD + H2O => AMP + FMN | FAD + H2O → AMP + FMN | cytoplasmic | - | - | -
D-Ribulose 5-phosphate => L-3,4-Dihydroxybutan-2-one 4-phosphate + Formate | D-Ribulose 5-phosphate → L-3,4-Dihydroxybutan-2-one 4-phosphate + Formate | cytoplasmic | - | - | -